PHAs Metabolism in an organism or community that the file does not name
Subsystem of 4A10 (sirno/niche_expansion_data), a genome-scale metabolic model of an organism or community that the file does not name. It holds 14 reactions and 1 gene.
The model file names no subsystems; reactions are grouped by the subsystem or pathway that their identifiers have in BiGG, VMH, KEGG or MetaCyc, so a group may be only a fragment of its pathway.

1. DPHAPC100
   CoA + C10:0-Medium-chain length Polyhydroxyalkanoate. -> (R)-Hydroxydecanoyl-CoA + Medium-chain length Polyhydroxyalkanoate growing.  (cytosol)

2. PHAPC100
   (R)-Hydroxydecanoyl-CoA + Medium-chain length Polyhydroxyalkanoate growing. -> CoA + C10:0-Medium-chain length Polyhydroxyalkanoate.  (cytosol)
   Genes: SEED_fig_1060_7_peg_1386

3. PHAPC120
   (R)-3-Hydroxydodecanoyl-CoA + Medium-chain length Polyhydroxyalkanoate growing. -> CoA + C12:0-Medium-chain length Polyhydroxyalkanoate.  (cytosol)
   Genes: SEED_fig_1060_7_peg_1386

4. DPHAPC120
   CoA + C12:0-Medium-chain length Polyhydroxyalkanoate. -> (R)-3-Hydroxydodecanoyl-CoA + Medium-chain length Polyhydroxyalkanoate growing.  (cytosol)

5. PHAPC121
   (R)-Hydroxydodecanoyl-5-en-CoA + Medium-chain length Polyhydroxyalkanoate growing. -> CoA + C12:1-Medium-chain length Polyhydroxyalkanoate.  (cytosol)
   Genes: SEED_fig_1060_7_peg_1386

6. DPHAPC121
   CoA + C12:1-Medium-chain length Polyhydroxyalkanoate. -> (R)-Hydroxydodecanoyl-5-en-CoA + Medium-chain length Polyhydroxyalkanoate growing.  (cytosol)

7. PHAPC140
   (R)-3-hydroxytetradecanoyl-coa + Medium-chain length Polyhydroxyalkanoate growing. -> CoA + C14:0-Medium-chain length Polyhydroxyalkanoate.  (cytosol)
   Genes: SEED_fig_1060_7_peg_1386

8. DPHAPC140
   CoA + C14:0-Medium-chain length Polyhydroxyalkanoate. -> (R)-3-hydroxytetradecanoyl-coa + Medium-chain length Polyhydroxyalkanoate growing.  (cytosol)

9. PHAPC141
   (R)-3-hydroxy-cis-myristol-7-eoyl-CoA + Medium-chain length Polyhydroxyalkanoate growing. -> CoA + C14:1-Medium-chain length Polyhydroxyalkanoate.  (cytosol)
   Genes: SEED_fig_1060_7_peg_1386

10. DPHAPC141
   CoA + C14:1-Medium-chain length Polyhydroxyalkanoate. -> (R)-3-hydroxy-cis-myristol-7-eoyl-CoA + Medium-chain length Polyhydroxyalkanoate growing.  (cytosol)

11. PHAPC60
   (R)-Hydroxyhexanoyl-CoA + Medium-chain length Polyhydroxyalkanoate growing. -> CoA + C6:0-Medium-chain length Polyhydroxyalkanoate  (cytosol)
   Genes: SEED_fig_1060_7_peg_1386

12. DPHAPC60
   CoA + C6:0-Medium-chain length Polyhydroxyalkanoate -> (R)-Hydroxyhexanoyl-CoA + Medium-chain length Polyhydroxyalkanoate growing.  (cytosol)

13. PHAPC80
   (R)-Hydroxyoctanoyl-CoA + Medium-chain length Polyhydroxyalkanoate growing. -> CoA + C8:0-Medium-chain length Polyhydroxyalkanoate.  (cytosol)
   Genes: SEED_fig_1060_7_peg_1386

14. DPHAPC80
   CoA + C8:0-Medium-chain length Polyhydroxyalkanoate. -> (R)-Hydroxyoctanoyl-CoA + Medium-chain length Polyhydroxyalkanoate growing.  (cytosol)